# Tryptophan metabolism - Porphyrobacter sp. HT-58-2
KEGG pathway phz00380
Organism: Porphyrobacter sp. HT-58-2 (Prokaryotes > Bacteria > Alphaproteobacteria > Porphyrobacter)
Derived from the reference map by orthology, which does not show that the pathway is active here.
Class: Metabolism > Amino acid metabolism

## Reactions
* L-Tryptophan => L-Formylkynurenine. L-Tryptophan + Oxygen <=> L-Formylkynurenine (R00678, EC 1.13.11.11). Catalysed by tryptophan 2,3-dioxygenase: CHX26_01305.
* 3-Hydroxy-L-kynurenine => 3-Hydroxyanthranilate. 3-Hydroxy-L-kynurenine + H2O <=> 3-Hydroxyanthranilate + L-Alanine (R02668, EC 3.7.1.3). Catalysed by kynureninase: kynU (CHX26_01300).
* 3-Hydroxyanthranilate => Cinnavalininate. 2 3-Hydroxyanthranilate + 4 Oxygen <=> Cinnavalininate + 2 Superoxide + 2 Hydrogen peroxide + 2 H+ (R02670, EC 1.11.1.21). Catalysed by catalase-peroxidase: katG (CHX26_00815), katG (CHX26_04470).
* (Indol-3-yl)acetamide => Indole-3-acetate. (Indol-3-yl)acetamide + H2O <=> Indole-3-acetate + Ammonia (R03096, EC 3.5.1.4). Catalysed by amidase: CHX26_05425, CHX26_12515, CHX26_14985.
* 3-Indoleacetonitrile => Indole-3-acetate. 3-Indoleacetonitrile + 2 H2O <=> Indole-3-acetate + Ammonia (R03093, EC 3.5.5.1). Catalysed by nitrilase: CHX26_12070.
* L-Formylkynurenine => Formylanthranilate. L-Formylkynurenine + H2O <=> Formylanthranilate + L-Alanine (R03936, EC 3.7.1.3). Catalysed by kynureninase: kynU.
* L-Kynurenine => Anthranilate. L-Kynurenine + H2O <=> Anthranilate + L-Alanine (R00987, EC 3.7.1.3). Catalysed by kynureninase: kynU.
* 3-Hydroxykynurenamine => 4,8-Dihydroxyquinoline. 3-Hydroxykynurenamine + Oxygen <=> 4,8-Dihydroxyquinoline + Ammonia + Hydrogen peroxide (R04907, EC 1.4.3.4). Catalysed by monoamine oxidase: CHX26_06030.
* 2-Oxoadipate => Glutaryl-CoA. 2-Oxoadipate + CoA + NAD+ <=> Glutaryl-CoA + CO2 + NADH + H+ (R01933, EC 1.2.1.-). Catalysed by dihydrolipoyl dehydrogenase: lpdA (CHX26_11040), lpdA (CHX26_12510); 2-oxoglutarate dehydrogenase E2 component (dihydrolipoamide succinyltransferase): CHX26_12505.
* Glutaryl-CoA => Crotonoyl-CoA. Glutaryl-CoA + Electron-transferring flavoprotein <=> Crotonoyl-CoA + Reduced electron-transferring flavoprotein + CO2 (R02488, EC 1.3.8.6). Catalysed by glutaryl-CoA dehydrogenase: CHX26_13755.
* Crotonoyl-CoA => (S)-3-Hydroxybutanoyl-CoA. (S)-3-Hydroxybutanoyl-CoA <=> Crotonoyl-CoA + H2O (R03026, EC 4.2.1.17). Catalysed by enoyl-CoA hydratase: CHX26_00315.
* Acetoacetyl-CoA => Acetyl-CoA. 2 Acetyl-CoA <=> CoA + Acetoacetyl-CoA (R00238, EC 2.3.1.9). Catalysed by acetyl-CoA C-acetyltransferase: CHX26_03245, CHX26_04380, CHX26_04385, CHX26_11465.
* 5-Hydroxykynurenamine => 4,6-Dihydroxyquinoline. 5-Hydroxykynurenamine + H2O + Oxygen <=> 4,6-Dihydroxyquinoline + Ammonia + Hydrogen peroxide + H2O (R04908, EC 1.4.3.4). Catalysed by monoamine oxidase: CHX26_06030.
* Serotonin => 5-Hydroxyindoleacetaldehyde. Serotonin + H2O + Oxygen <=> 5-Hydroxyindoleacetaldehyde + Ammonia + Hydrogen peroxide (R02908, EC 1.4.3.4). Catalysed by monoamine oxidase: CHX26_06030.
* Tryptamine => Indole-3-acetaldehyde. Tryptamine + H2O + Oxygen <=> Indole-3-acetaldehyde + Ammonia + Hydrogen peroxide (R02173, EC 1.4.3.4). Catalysed by monoamine oxidase: CHX26_06030.
